Pathway: Fluorobenzoate degradation - Serratia sp. NGAS9
KEGG pathway sern00364
Organism: Serratia sp. NGAS9 (Prokaryotes > Bacteria > Enterobacteria > Serratia)
The steps and any description are KEGG's general ones. This genome's genes are matched to them by orthology.
Only part of this genome's gene assignments is listed here.
Class: Metabolism > Xenobiotics biodegradation and metabolism

[Reactions]
* 5-Fluoromuconolactone => 2-Maleylacetate. 5-Fluoromuconolactone + H2O <=> 2-Maleylacetate + Hydrofluoric acid (R08120, EC 3.1.1.45). Catalysed by carboxymethylenebutenolidase: GUC32_01080.
* 4-Fluoromuconolactone => 2-Maleylacetate. 4-Fluoromuconolactone + H2O <=> 2-Maleylacetate + Hydrofluoric acid (R08121, EC 3.1.1.45). Catalysed by carboxymethylenebutenolidase: GUC32_01080.
